Threonine and Lysine Metabolism in an organism or community that the file does not name
Subsystem of SRR9220697.asm1 (Gibbons-Lab/2021_microbiome_course_data), a genome-scale metabolic model of an organism or community that the file does not name. It holds 15 reactions and 17 genes.
The model file names no subsystems; reactions are grouped by the subsystem or pathway that their identifiers have in BiGG, VMH, KEGG or MetaCyc, so a group may be only a fragment of its pathway.

- L-Aspartate + ATP <-> 4-Phospho-L-aspartate + ADP in the cytosol. Aspartate kinase (EC 2.7.2.4), encoded by k141_22_97 or k141_28_43. Rhea 23776, 23777; KEGG R00480; MetaNetX MNXR96085.
- L-Aspartate 4-semialdehyde + NADP+ + Phosphate <-> 4-Phospho-L-aspartate + H+ + NADPH in the cytosol. Aspartate-semialdehyde dehydrogenase (EC 1.2.1.11), encoded by k141_22_98. Rhea 24284, 24285; KEGG R02291; MetaNetX MNXR96039.
- L-Allo-threonine + NADP+ <-> L-2-Amino-3-oxobutanoate + H+ + NADPH in the cytosol. L-allo-threonine dehydrogenase (EC 1.1.1.381), encoded by k141_11_55 or k141_55_112. Rhea 30055, 30056; KEGG R10851; MetaNetX MNXR96121.
- L-Homoserine + NADP+ <-> L-Aspartate 4-semialdehyde + H+ + NADPH in the cytosol. Homoserine dehydrogenase (NADPH) (EC 1.1.1.3), encoded by k141_22_97 or k141_28_43. Rhea 15761, 15762; KEGG R01775; MetaNetX MNXR100734.
- L-Aspartate 4-semialdehyde + Pyruvate -> 2,3-Dihydrodipicolinate + 2 H2O + H+ in the cytosol. Dihydrodipicolinate synthase, encoded by k141_22_101. Rhea 14845, 14846; MetaNetX MNXR125801.
- 2,3-Dihydrodipicolinate + H+ + NADPH -> NADP+ + 2,3,4,5-Tetrahydrodipicolinate in the cytosol. Dihydrodipicolinate reductase (NADPH) (EC 1.3.1.26), encoded by k141_22_100. MetaNetX MNXR134418.
- H2O + Succinyl-CoA + 2,3,4,5-Tetrahydrodipicolinate -> CoA + N-Succinyl-2-L-amino-6-oxoheptanedioate in the cytosol. Tetrahydrodipicolinate succinylase (EC 2.3.1.117), encoded by k141_22_99. Rhea 17325, 17326; KEGG R04365; MetaNetX MNXR104806.
- 2-Oxoglutarate + N-Succinyl-LL-2,6-diaminoheptanedioate <-> L-Glutamate + N-Succinyl-2-L-amino-6-oxoheptanedioate in the cytosol. Succinyldiaminopimelate transaminase (EC 2.6.1.17), encoded by k141_11_9 or k141_22_95. Rhea 11960, 11961; KEGG R04475; MetaNetX MNXR104301.
- ATP + L-Homoserine -> ADP + H+ + O-Phospho-L-homoserine in the cytosol. Homoserine kinase (EC 2.7.1.39), encoded by k141_34_64. Rhea 13985, 13986; KEGG R01771; MetaNetX MNXR100737.
- H2O + O-Phospho-L-homoserine -> Phosphate + L-Threonine in the cytosol. Threonine synthase (EC 4.2.3.1), no gene assigned. Rhea 10840, 10841; KEGG R01466; MetaNetX MNXR104846.
- L-Threonine -> Acetaldehyde + Glycine in the cytosol. Threonine aldolase (EC 4.1.2.48, 4.1.2.5), encoded by k141_53_24. Rhea 19625, 19626; KEGG R00751; MetaNetX MNXR104833.
- H2O + N-Succinyl-LL-2,6-diaminoheptanedioate -> LL-2,6-Diaminoheptanedioate + Succinate in the cytosol. Succinyl-diaminopimelate desuccinylase (EC 3.5.1.18), encoded by k141_41_78 or k141_55_11 or k141_57_29. Rhea 22608, 22609; KEGG R02734; MetaNetX MNXR104300.
- LL-2,6-Diaminoheptanedioate <-> Meso-2,6-Diaminoheptanedioate in the cytosol. Diaminopimelate epimerase (EC 5.1.1.7), encoded by k141_22_102. Rhea 15393, 15394; KEGG R02735; MetaNetX MNXR97143.
- Meso-2,6-Diaminoheptanedioate + H+ -> CO2 + L-Lysine in the cytosol. Diaminopimelate decarboxylase (EC 4.1.1.20), encoded by k141_22_103. Rhea 15101, 15102; KEGG R00451; MetaNetX MNXR97141.
- L-Allo-threonine -> Acetaldehyde + Glycine in the cytosol. L-allo-Threonine Aldolase, encoded by k141_53_24.